Organism: Escherichia coli
Category: Metabolic

Description:
Phospholipids are membrane components in E. coli. The major phospholipids of E. coli are phosphatidylethanolamine, phosphatidylglycerol and cardiolipin. All phospholipids contain sn-glycerol-3-phosphate esterified with fatty acids at the sn-1 and sn-2 positions. The reaction starts from a glycerone phosphate (dihydroxyacetone phosphate) produced in glycolysis. The glycerone phosphate is transformed to a sn-glycerol 3-phosphate (glycerol 3 phosphate) by NADPH driven glycerol-3-phosphate dehydrogenase. Sn-glycerol 3-phosphate is transformed to a 1-acyl-sn-glycerol 3-phosphate(1-oleyl-2-lyso-phosphatidate , 1-palmitoylglycerol 3-phosphate , 1-stearoyl-sn-glycerol 3-phosphate). This can be achieve by a sn-glycerol-3-phosphate 1-0-acyltransferase that interacts either with a long-chain acyl-CoA or with an acyl-[acp]. The 1-acyl-sn-glycerol 3-phosphate is transformed into a 1,2-diacyl-sn-glycerol 3-phosphate through a 1-acylglycerol-3-phosphate O-acyltransferase. This compound is then converted into a CPD-diacylglycerol through a CTP (phosphatidate cytididyltransferase. CPD-diacylglycerol can be transformed either to a L-1-phosphatidylserine or a L-1-phosphatidylglycerol-phosphate through a phosphatidylserine synthase or a phosphatidylglycerophosphate synthase respectively. The L-1-phosphatidylserine transforms into L-1-phosphatidylethanolamine through a phosphatidylserine decarboxylase, o the other hand L-1-phosphatidylglycerol-phosphate gets transformed into a L-1-phosphatidyl-glycerol through a phosphatidylglycerophosphatase. These 2 products combines produce a cardiolipin and a ethanolamine. The L-1 phosphatidyl-glycerol can also interact with cardiolipin synthase resulting in a glycerol and a cardiolipin.

References:
PMID 26443744

Pathway: Phospholipid Biosynthesis CL(14:1(9Z)/16:0/16:1(11Z)/26:1(11Z)) (PW760285)